One subsystem of KBase model GCF_000025485.1, a genome-scale metabolic model of Allochromatium vinosum DSM 180: 3 reactions and 2 genes.
The model file names no subsystems; reactions are grouped by the subsystem or pathway that their identifiers have in BiGG, VMH, KEGG or MetaCyc, so a group may be only a fragment of its pathway.

reaction | equation | compartment | EC | gene rule | PMID
alanine racemase | L-Alanine <=> D-Alanine | cytosol | 5.1.1.1 | ALVIN_RS09080 | -
D-Alanine:2-oxoglutarate aminotransferase | 2-Oxoglutarate + D-Alanine <=> Pyruvate + D-Glutamate | cytosol | 2.6.1.21 | ALVIN_RS14285 | -
D-AlanineD-Alanine ligase (ADP-forming) | ATP + 2 D-Alanine => ADP + Phosphate + H+ + Ala-Ala | cytosol | 6.3.2.4 | - | -

Genes: ALVIN_RS14285, ALVIN_RS09080

Subsystem: D-Alanine metabolism